One subsystem of AGORA2 Salmonella enterica subsp enterica serovar Paratyphi A str GZ9A00052, a genome-scale metabolic model of Salmonella enterica subsp enterica serovar Paratyphi A str GZ9A00052, version 2.01: 10 reactions and 16 genes.

1. Alanine Racemase, EC 5.1.1.1
   L-alanine <-> D-alanine  (cytosol)
   Genes: 1072569.3.1069.peg or 1072569.3.4274.peg

2. D-alanine--D-alanine ligase (EC 6.3.2.4)
   2 D-alanine + ATP -> ADP + D-Alanyl-D-alanine + H+ + phosphate  (cytosol)

3. D-Amino acid dehydrogenase, EC 1.4.99.1
   D-alanine + FAD + H2O -> FADH2 + Ammonium + Pyruvate  (cytosol)
   Genes: GZSPA_RS11555

4. Argininosuccinate Lyase, EC 4.3.2.1
   N(omega)-(L-Arginino)succinate <-> L-arginine + Fumarate  (cytosol)
   Genes: 1072569.3.1654_25.peg or 1072569.3.4184_26.peg

5. Argininosuccinate Synthase, EC 6.3.4.5
   L-aspartate + ATP + L-citrulline -> AMP + N(omega)-(L-Arginino)succinate + H+ + Diphosphate  (cytosol)
   Genes: 1072569.3.3294_23.peg

6. Asparagine Synthase (Glutamine-Hydrolysing), EC 6.3.5.4
   L-aspartate + ATP + L-glutamine + H2O -> AMP + L-asparagine + L-glutamate + H+ + Diphosphate  (cytosol)
   Genes: 1072569.3.2130_11.peg

7. L-Asparagine Amidohydrolase / Cyanoamino Acid Metabolism / Nitrogen Metabolism Ec:3.5.1.1 Ec:3.5.1.38
   L-asparagine + H2O -> L-aspartate + Ammonium  (cytosol)
   Genes: 1072569.3.1581_16.peg or 1072569.3.3093_15.peg or 1072569.3.3602_15.peg or 1072569.3.3603_15.peg

8. asparagine synthetase, EC 6.3.1.1
   L-aspartate + ATP + Ammonium -> AMP + L-asparagine + H+ + Diphosphate  (cytosol)
   Genes: 1072569.3.3900.peg

9. L-aspartase, EC 4.3.1.1
   L-aspartate -> Fumarate + Ammonium  (cytosol)
   Genes: GZSPA_RS25680

10. Aspartate Transaminase, EC 2.6.1.1
   2-Oxoglutarate + L-aspartate <-> L-glutamate + Oxaloacetate  (cytosol)
   Genes: 1072569.3.1329.peg or 1072569.3.1853.peg or 1072569.3.3584.peg

Subsystem: Alanine and aspartate metabolism